One subsystem of HOT1A3_RAST_annotation_gapfill_model_SEED_model (wosnat/HOT1A3-model), a genome-scale metabolic model of an organism or community that the file does not name: 15 reactions and 16 genes.
The model file names no subsystems; reactions are grouped by the subsystem or pathway that their identifiers have in BiGG, VMH, KEGG or MetaCyc, so a group may be only a fragment of its pathway.

1. 5-Amino-2-oxopentanoate:2-oxoglutarate aminotransferase, EC 2.6.1.9
   2-Oxoglutarate + L-histidinol-phosphate <-> L-Glutamate + imidazole acetol-phosphate  (cytosol_0)
   Genes: ACZ81_RS12715

2. N-Formyl-L-glutamate amidohydrolase, EC 3.5.1.68
   H2O + N-Formyl-L-glutamate <-> L-Glutamate + Formate  (cytosol_0)
   Genes: ACZ81_RS12690

3. N-Formimino-L-glutamate formiminohydrolase, EC 3.5.3.8
   L-Glutamate + Formamide -> H2O + N-Formimino-L-glutamate  (cytosol_0)
   Genes: ACZ81_RS04155

4. 5-Formiminotetrahydrofolate:L-glutamate N-formiminotransferase, EC 2.1.2.5
   L-Glutamate + 5-Formiminotetrahydrofolate <-> Tetrahydrofolate + N-Formimino-L-glutamate  (cytosol_0)
   Genes: ACZ81_RS00095

5. 1 5 phospho D ribosyl ATP diphosphate phospho alpha D ribosyl transferase, EC 2.4.2.17
   ATP + PRPP -> PPi + H+ + Phosphoribosyl-ATP  (cytosol_0)
   Genes: ACZ81_RS12705

6. L-Histidinol:NAD+ oxidoreductase, EC 1.1.1.23
   NAD + L-Histidinol <-> NADH + H+ + L-Histidinal  (cytosol_0)
   Genes: ACZ81_RS12710

7. L-Histidinal:NAD+ oxidoreductase, EC 1.1.1.23
   H2O + NAD + L-Histidinal -> NADH + 2 H+ + L-Histidine  (cytosol_0)
   Genes: ACZ81_RS12710

8. L histidine ammonia lyase urocanate forming, EC 4.3.1.3
   L-Histidine -> NH3 + Urocanate  (cytosol_0)
   Genes: ACZ81_RS04175

9. 4,5-Dihydro-4-oxo-5-imidazolepropanoate hydro-lyase, EC 4.2.1.49
   H+ + 4-Imidazolone-5-propanoate <-> H2O + Urocanate  (cytosol_0)
   Genes: ACZ81_RS04170

10. L histidine carboxy lyase histamine forming, EC 4.1.1.22, 4.1.1.28
   H+ + L-Histidine -> CO2 + Histamine  (cytosol_0)
   Genes: ACZ81_RS16725

11. beta-Alanyl-N(pai)-methyl-L-histidine hydrolase, EC 3.4.13.20, 3.4.13.5
   H2O + Anserine <-> beta-Alanine + 1-Methylhistidine  (cytosol_0)
   Genes: ACZ81_RS02660 or ACZ81_RS07140

12. N 5 Phospho D ribosylformimino 5 amino 1 5 phospho D ribosyl 4 imidazolecarboxamide ketol isomerase, EC 5.3.1.16
   H+ + phosphoribosylformiminoaicar-phosphate <-> phosphoribulosylformimino-AICAR-phosphate  (cytosol_0)
   Genes: ACZ81_RS12730

13. Imidazole-glycerol-3-phosphate synthase, EC 2.4.2.-, 4.1.3.-, 4.3.2.10
   L-Glutamine + phosphoribulosylformimino-AICAR-phosphate -> L-Glutamate + 2 H+ + D-erythro-imidazol-glycerol-phosphate + AICAR  (cytosol_0)
   Genes: ACZ81_RS12735

14. 4-imidazolone-5-propanoate amidohydrolase, EC 3.5.2.7
   H2O + H+ + 4-Imidazolone-5-propanoate -> N-Formimino-L-glutamate  (cytosol_0)
   Genes: ACZ81_RS04160

15. Imidazole acetaldehyde:NAD+ oxidoreductase, EC 1.2.1.3
   H2O + NAD + Imidazole acetaldehyde -> NADH + 2 H+ + 4-Imidazoleacetate  (cytosol_0)
   Genes: ACZ81_RS02375 or ACZ81_RS15990

Subsystem: Histidine metabolism